One subsystem of AGORA2 Salmonella enterica subsp enterica serovar Enteritidis str CDC 2010K 1580, a genome-scale metabolic model of Salmonella enterica subsp enterica serovar Enteritidis str CDC 2010K 1580, version 2.01: 23 reactions and 18 genes.

reaction | equation | compartment | EC | gene rule | PMID
4-amino-4-deoxychorismate synthase | chorismate + L-glutamine → 4-amino-4-deoxychorismate + L-glutamate | cytosol | 2.6.1.85 | 882876.3.119_21.peg or 882876.3.2491_22.peg | -
4-aminobenzoate synthase | 4-amino-4-deoxychorismate → 4-Aminobenzoate + H+ + Pyruvate | cytosol | 4.1.3.38 | 882876.3.1806.peg | -
dihydropteroate synthase | 2-Amino-4-hydroxy-6-hydroxymethyl-7,8-dihydropteridine + 4-Aminobenzoate → Dihydropteroate + H2O | cytosol | 2.5.1.15 | SEEE1580_RS42900 | -
dihydrofolate synthase | ATP + Dihydropteroate + L-glutamate → ADP + 7,8-Dihydrofolate + H+ + phosphate | cytosol | 6.3.2.12 | 882876.3.1683_11_19.peg | -
dihydrofolate reductase | 7,8-Dihydrofolate + NADP+ ⇌ Folate + NADPH | cytosol | 1.5.1.3 | SEEE1580_RS26320 | -
Dihydrofolate Reductase | 7,8-Dihydrofolate + H+ + NADPH ⇌ NADP+ + 5,6,7,8-Tetrahydrofolate | cytosol | 1.5.1.3 | 882876.3.518_12.peg | -
TetrahydrofolateL-glutamate gamma-ligase (ADP-forming) | ATP + L-glutamate + 5,6,7,8-Tetrahydrofolate → ADP + H+ + phosphate + Tetrahydrofolyl-[Glu](2) | cytosol | 6.3.2.17 | 882876.3.1683_11_19.peg | -
dihydropteroate synthase | 2-Amino-4-hydroxy-6-hydroxymethyl-7,8-dihydropteridine diphosphate + 4-Aminobenzoate → Dihydropteroate + Diphosphate | cytosol | 2.5.1.15 | 882876.3.4086.peg | -
Folylpolyglutamate Synthetase (10Fthf) | 10-Formyltetrahydrofolate + ATP + 4 L-glutamate → 10-formyltetrahydrofolate-[Glu](5) + ADP + 3 H2O + H+ + phosphate | cytosol | 6.3.2.17 | SEEE1580_RS31800 and SEEE1580_RS31800 | -
Meso-diaminopimelate D-dehydrogenase | meso-2,6-Diaminoheptanedioate + H2O + NADP+ ⇌ H+ + L-2-Amino-6-oxopimelate + NADPH + Ammonium | cytosol | 1.4.1.16 | 882876.3.1677.peg or 882876.3.4377.peg | -
Dihydroneopterin triphosphate pyrophosphatase | 7,8-dihydroneopterin 3-triphosphate(4-) + H2O → Dihydroneopterin monophosphate + H+ + Diphosphate | cytosol | 3.6.1.- | - | -
Dihydroneopterin monophosphate dephosphorylase | Dihydroneopterin monophosphate + H2O → Dihydroneopterin + phosphate | cytosol | 3.6.1.- | - | -
dihydroneopterin aldolase | Dihydroneopterin → 2-Amino-4-hydroxy-6-hydroxymethyl-7,8-dihydropteridine + glycolaldehyde | cytosol | 4.1.2.25 | 882876.3.4169_7.peg | -
2-amino-4-hydroxy-6-hydroxymethyldihydropteridine diphosphokinase | 2-Amino-4-hydroxy-6-hydroxymethyl-7,8-dihydropteridine + ATP → 2-Amino-4-hydroxy-6-hydroxymethyl-7,8-dihydropteridine diphosphate + AMP + H+ | cytosol | 2.7.6.3 | 882876.3.624.peg | -
5-Formethyltetrahydrofolate Cyclo-Ligase | 5-formyltetrahydrofolate(2-) + ATP → ADP + 5,10-Methenyltetrahydrofolate + phosphate | cytosol | 6.3.3.2 | SEEE1580_RS44035 | -
Methenyltetrahydrofolate Cyclohydrolase | H2O + 5,10-Methenyltetrahydrofolate ⇌ 10-Formyltetrahydrofolate + H+ | cytosol | 3.5.4.9 | SEEE1580_RS29805 and SEEE1580_RS29805 | -
formyltetrahydrofolate deformylase | 10-Formyltetrahydrofolate + H2O → Formate + H+ + 5,6,7,8-Tetrahydrofolate | cytosol | 3.5.1.10 | SEEE1580_RS35270 | -
Methylenetetrahydrofolate Dehydrogenase (NADP) | 5,10-Methylenetetrahydrofolate + NADP+ ⇌ 5,10-Methenyltetrahydrofolate + NADPH | cytosol | 1.5.1.5 | SEEE1580_RS29805 and SEEE1580_RS29805 | -
methylenetetrahydrofolate reductase NADPH2 | 5-Methyltetrahydrofolate + NADP+ ⇌ 2 H+ + 5,10-Methylenetetrahydrofolate + NADPH | cytosol | 1.5.1.20 | SEEE1580_RS24640 | -
GTP 7, 8-8, 9-Dihydrolase | GTP + H2O → Formamidopyrimidine nucleoside triphosphate | cytosol | 3.5.4.16 | SEEE1580_RS27360 | -
Formamidopyrimidine Nucleoside Triphosphate 7, 8-8, 9-Dihydrolase | Formamidopyrimidine nucleoside triphosphate + H2O → 2,5-Diaminopyrimidine nucleoside triphosphate + Formate + H+ | cytosol | 3.5.4.16 | SEEE1580_RS27360 | -
GTP 7, 8-8, 9-Dihydrolase | 2,5-Diaminopyrimidine nucleoside triphosphate → 2,5-Diamino-6-(5-triphosphoryl-3,4-trihydroxy-2-oxopentyl)- amino-4-oxopyrimidine | cytosol | 3.5.4.16 | SEEE1580_RS27360 | -
2-Amino-4-Hydroxy-6- (Erythro-1, 2, 3-Trihydroxypropyl) Dihydropteridine Triphosphate 7, 8-8, 9-Dihydrolase | 7,8-dihydroneopterin 3-triphosphate(4-) + H2O → 2,5-Diamino-6-(5-triphosphoryl-3,4-trihydroxy-2-oxopentyl)- amino-4-oxopyrimidine | cytosol | 3.5.4.16 | SEEE1580_RS27360 | -

Subsystem: Folate metabolism